Aminobenzoate degradation in Alkalihalobacillus alcalophilus ATCC 27647 = CGMCC 1.3604
Subsystem of 1218173.9 (emmamglass/ProbioticsAndWomensHealth), a genome-scale metabolic model of Alkalihalobacillus alcalophilus ATCC 27647 = CGMCC 1.3604. It holds 8 reactions and 18 genes.
The model file names no subsystems; reactions are grouped by the subsystem or pathway that their identifiers have in BiGG, VMH, KEGG or MetaCyc, so a group may be only a fragment of its pathway.
Gene identifiers with a prefix, such as pchi:PC41400_18075, appear to be sequence matches in KEGG and can belong to other species.

- Vanillin + H2O + NAD <-> Vanillate + NADH + 2 H+ in the cytosol. vanillin:NAD oxidoreductase (EC 1.2.1.67), encoded by pchi:PC41400_18075 or pstg:E8M01_18255 or phr:C6569_00880.
- NADH + O2 + H+ + Vanillate -> Protocatechuate + H2O + NAD + Formaldehyde in the cytosol. vanillate:oxygen oxidoreductase (demethylating) (EC 1.14.13.82), encoded by mdn:JT25_003365.
- 4-Nitrophenyl phosphate + H2O <-> PNP + Phosphate in the cytosol. 4-Nitrophenylphosphatase (EC 3.1.3.1, 3.1.3.2, 3.1.3.41), encoded by pkb:B4V02_00560 or bkw:BkAM31D_19930 or clj:CLJU_c33070 or kyr:CVV65_04005 or hbo:Hbor_33150.
- Benzamide + H2O -> NH3 + Benzoate in the cytosol. Acylamide aminohydrolase (EC 3.5.1.4), encoded by bco:Bcell_1240 or vei:Veis_0353 or lagg:B0E33_10030 or bcir:C2I06_11890.
- Cyanobenzene + 2 H2O <-> NH3 + Benzoate in the cytosol. Nitrile aminohydrolase (EC 3.5.5.1), encoded by gth:Geoth_2087.
- 4-Hydroxybenzoate + H+ -> Phenol + CO2 in the cytosol. 4-Hydroxybenzoate Carboxy-Lyase (Phenol-Forming) (EC 4.1.1.61), encoded by bpf:BpOF4_15410.
- 3-Hydroxy-5-oxohexanoate + Acetyl-CoA <-> 3-Hydroxy-5-oxohexanoyl-CoA + Acetate in the cytosol. 3-hydroxy-5-oxohexanoyl-CoA:acetate CoA-transferase (EC 2.8.3.-, 2.8.3.8), encoded by bpf:BpOF4_18600 or meku:HUW50_16860.
- o-Nitrobenzoate + 2 NADPH + 2 H+ <-> o-Hydroxylaminobenzoate + H2O + 2 NADP in the cytosol. rxn07541 (EC 1.7.1.-), encoded by ag:BAF56676.

Genes: pchi:PC41400_18075, pstg:E8M01_18255, phr:C6569_00880, pkb:B4V02_00560, bkw:BkAM31D_19930, clj:CLJU_c33070, kyr:CVV65_04005, hbo:Hbor_33150, bco:Bcell_1240, vei:Veis_0353, lagg:B0E33_10030, bcir:C2I06_11890, mdn:JT25_003365, bpf:BpOF4_15410, bpf:BpOF4_18600, meku:HUW50_16860, ag:BAF56676, gth:Geoth_2087